AGORA2 Lactobacillus gasseri SJ 9E US: Nucleotide salvage pathway
Organism: Lactobacillus gasseri SJ 9E US
4 reactions and 9 genes.
Reactions are grouped by the subsystem they have in other AGORA2 strains.

1. Adenine Phosphoribosyltransferase, EC 2.4.2.7, 2.4.2.8
   Adenine + 5-Phospho-alpha-D-ribose 1-diphosphate => AMP + Diphosphate  (cytoplasm)
   Genes: HMPREF0516_RS01250 or WP_003647467.1
   Rhea 16612; KEGG R00190; MetaNetX MNXR95482

2. Guanine Phosphoribosyltransferase, EC 2.4.2.22, 2.4.2.7, 2.4.2.8
   Guanine + 5-Phospho-alpha-D-ribose 1-diphosphate => GMP + Diphosphate  (cytoplasm)
   Genes: HMPREF0516_RS00105 or HMPREF0516_RS00580
   Rhea 25427; KEGG R01229; MetaNetX MNXR100409

3. Hypoxanthine Phosphoribosyltransferase (Hypoxanthine), EC 2.4.2.8
   Hypoxanthine + 5-Phospho-alpha-D-ribose 1-diphosphate => IMP + Diphosphate  (cytoplasm)
   Genes: HMPREF0516_RS00580 or HMPREF0516_RS00105
   Rhea 17976; KEGG R01132; MetaNetX MNXR100752

4. uracil phosphoribosyltransferase, EC 2.4.2.9
   5-Phospho-alpha-D-ribose 1-diphosphate + uracil => Diphosphate + UMP  (cytoplasm)
   Genes: (HMPREF0516_RS02520 or WP_003647066.1 or WP_003650565.1 or HMPREF0516_RS02545 or HMPREF0516_RS03300) and (HMPREF0516_RS02520 or HMPREF0516_RS02545)
   KEGG R00966; MetaNetX MNXR105142